Lactobacillus plantarum strain CIF17A2 (Tjmoutinho/Lactobacillus): beta-Alanine metabolism
Organism: Lactiplantibacillus plantarum
3 reactions and 3 genes.
The model file names no subsystems; reactions are grouped by the subsystem or pathway that their identifiers have in BiGG, VMH, KEGG or MetaCyc, so a group may be only a fragment of its pathway.

1. N-Acetyl-beta-alanine amidohydrolase (rxn00658_c), EC 3.5.1.21
   H2O + N-Acetyl-beta-alanine <=> Acetate + beta-Alanine  (cytosol)
   Genes: 1590_._341_._peg_._1198

2. beta-alanyl-CoA ammonia-lyase (acryloyl-CoA-forming) (rxn02182_c), EC 4.3.1.6
   beta-Alanyl-CoA <=> NH3 + Acrylyl-CoA  (cytosol)
   Genes: 1590_._341_._peg_._1067

3. L-aspartate 1-carboxy-lyase (beta-alanine-forming) (rxn00346_c), EC 4.1.1.11, 4.1.1.15
   L-Aspartate + H+ => CO2 + beta-Alanine  (cytosol)
   Genes: 1590_._341_._peg_._71